pcYeast (hongzhonglu/Unified_Yeast_GEMs_Database): Reactions with no subsystem (part 1 of 154)
Organism: Saccharomyces cerevisiae S288C
16594 reactions and 677 genes.

1. r_0019_forward
   H+ + NADPH + 2-dehydropantoate => NADP(+) + (R)-pantoate  (cytoplasm)
   Genes: PAN5 [YHR063C]

2. r_0173_forward
   H2O + NADP(+) + acetaldehyde => 2 H+ + NADPH + acetate  (cytoplasm)
   Genes: ALD6 [YPL061W]

3. r_0112_forward
   CoA + ATP + acetate => acetyl-CoA + AMP + diphosphate  (cytoplasm)
   Genes: ACS1 [YAL054C]

4. r_0024_forward
   H2O + 3-methyl-2-oxobutanoate + acetyl-CoA => H+ + 2-isopropylmalate + CoA  (cytoplasm)
   Genes: LEU4 [YNL104C]

5. r_0023_reverse
   2-isopropylmalate => H2O + 2-isopropylmaleic acid  (cytoplasm)
   Genes: LEU1 [YGL009C]

6. r_0023_forward
   H2O + 2-isopropylmaleic acid => 2-isopropylmalate  (cytoplasm)
   Genes: LEU1 [YGL009C]

7. r_0060_reverse
   H2O + 2-isopropylmaleic acid => (2R,3S)-3-isopropylmalate  (cytoplasm)
   Genes: LEU1 [YGL009C]

8. r_0059_forward
   (2R,3S)-3-isopropylmalate + S-adenosyl-L-methionine => 3-hydroxy-2-isopropyl-4-methoxy-4-oxobutanoate + S-adenosyl-L-homocysteine  (cytoplasm)
   Genes: TMT1 [YER175C]

9. r_0144_forward
   H2O + S-adenosyl-L-homocysteine => L-homocysteine + adenosine  (cytoplasm)
   Genes: SAH1 [YER043C]

10. r_0085_forward
   5-methyltetrahydropteroyltri-L-glutamic acid + L-homocysteine => L-methionine + tetrahydropteroyltri-L-glutamic acid  (cytoplasm)
   Genes: MET6 [YER091C]

11. r_0726_forward
   H2O + L-methionine + ATP => phosphate + S-adenosyl-L-methionine + diphosphate  (cytoplasm)
   Genes: SAM2 [YDR502C]

12. r_0145_forward
   H+ + S-adenosyl-L-methionine => CO2 + S-adenosylmethioninamine  (cytoplasm)
   Genes: SPE2 [YOL052C]

13. r_1001_forward
   S-adenosylmethioninamine + putrescine => H+ + 5'-S-methyl-5'-thioadenosine + spermidine  (cytoplasm)
   Genes: SPE3 [YPR069C]

14. r_0075_forward
   phosphate + 5'-S-methyl-5'-thioadenosine => S-methyl-5-thio-alpha-D-ribose 1-phosphate + adenine  (cytoplasm)
   Genes: MEU1 [YLR017W]

15. r_0087_forward
   S-methyl-5-thio-alpha-D-ribose 1-phosphate => S-methyl-5-thio-D-ribulose 1-phosphate  (cytoplasm)

16. r_0086_forward
   S-methyl-5-thio-D-ribulose 1-phosphate => 5-(methylsulfanyl)-2,3-dioxopentyl phosphate + H2O  (cytoplasm)

17. r_0013_forward
   5-(methylsulfanyl)-2,3-dioxopentyl phosphate + 3 H2O => 6 H+ + 4-methylthio-2-oxobutanoate + formate + phosphate  (cytoplasm)
   Genes: YEL038W:YMR009W

18. r_0026_forward
   4-methylthio-2-oxobutanoate + L-glutamate => 2-oxoglutarate + L-methionine  (cytoplasm)

19. r_0018_reverse
   2-oxoglutarate + L-2-aminoadipate => 2-oxoadipic acid + L-glutamate  (cytoplasm)
   Genes: YER152C

20. r_0018_forward
   2-oxoadipic acid + L-glutamate => 2-oxoglutarate + L-2-aminoadipate  (cytoplasm)
   Genes: YER152C

21. r_0018_reverse
   2-oxoglutarate + L-2-aminoadipate => 2-oxoadipic acid + L-glutamate  (cytoplasm)
   Genes: ARO8 [YGL202W]

22. r_0018_forward
   2-oxoadipic acid + L-glutamate => 2-oxoglutarate + L-2-aminoadipate  (cytoplasm)
   Genes: ARO8 [YGL202W]

23. r_0018_reverse
   2-oxoglutarate + L-2-aminoadipate => 2-oxoadipic acid + L-glutamate  (cytoplasm)
   Genes: BNA3 [YJL060W]

24. r_0018_forward
   2-oxoadipic acid + L-glutamate => 2-oxoglutarate + L-2-aminoadipate  (cytoplasm)
   Genes: BNA3 [YJL060W]

25. r_0068_forward
   2-oxoglutarate + gamma-aminobutyrate => L-glutamate + succinic semialdehyde  (cytoplasm)
   Genes: UGA1 [YGR019W]

26. r_1023_forward
   H2O + NADP(+) + succinic semialdehyde => 2 H+ + NADPH + succinate  (cytoplasm)
   Genes: UGA2 [YBR006W]

27. r_0455_reverse
   FAD + succinate => fumarate + FADH2  (cytoplasm)
   Genes: FRD1 [YEL047C]

28. r_0152_reverse
   AMP + fumarate => adenylo-succinate  (cytoplasm)
   Genes: ADE13 [YLR359W]

29. r_0152_forward
   adenylo-succinate => AMP + fumarate  (cytoplasm)
   Genes: ADE13 [YLR359W]

30. r_0207_reverse
   fumarate + L-arginine => (N(omega)-L-arginino)succinic acid  (cytoplasm)
   Genes: ARG4 [YHR018C]

31. r_0207_forward
   (N(omega)-L-arginino)succinic acid => fumarate + L-arginine  (cytoplasm)
   Genes: ARG4 [YHR018C]

32. r_0452_forward
   H2O + fumarate => (S)-malate  (cytoplasm)
   Genes: FUM1 [YPL262W]

33. r_0452_reverse
   (S)-malate => H2O + fumarate  (cytoplasm)
   Genes: FUM1 [YPL262W]

34. r_0453_forward
   fumarate + (S)-dihydroorotate => orotate + succinate  (cytoplasm)
   Genes: URA1 [YKL216W]

35. r_0820_reverse
   PRPP + orotate => diphosphate + orotidine 5'-(dihydrogen phosphate)  (cytoplasm)
   Genes: URA5 [YML106W]

36. r_0820_forward
   diphosphate + orotidine 5'-(dihydrogen phosphate) => PRPP + orotate  (cytoplasm)
   Genes: URA5 [YML106W]

37. r_0139_forward
   adenine + PRPP => AMP + diphosphate  (cytoplasm)
   Genes: APT1 [YML022W]

38. r_0202_forward
   PRPP + anthranilate => diphosphate + N-(5-phospho-beta-D-ribosyl)anthranilate  (cytoplasm)
   Genes: TRP4 [YDR354W]

39. r_0913_forward
   N-(5-phospho-beta-D-ribosyl)anthranilate => 1-(2-carboxyphenylamino)-1-deoxy-D-ribulose 5-phosphate  (cytoplasm)
   Genes: TRP1 [YDR007W]

40. r_0566_forward
   H+ + 1-(2-carboxyphenylamino)-1-deoxy-D-ribulose 5-phosphate => H2O + CO2 + 1-C-(indol-3-yl)glycerol 3-phosphate  (cytoplasm)
   Genes: TRP3 [YKL211C]

41. r_1055_forward
   L-serine + 1-C-(indol-3-yl)glycerol 3-phosphate => H2O + glyceraldehyde 3-phosphate + L-tryptophan  (cytoplasm)
   Genes: TRP5 [YGL026C]

42. r_0450_reverse
   dihydroxyacetone phosphate + glyceraldehyde 3-phosphate => D-fructose 1,6-bisphosphate  (cytoplasm)
   Genes: FBA1 [YKL060C]

43. r_0449_forward
   H2O + D-fructose 1,6-bisphosphate => phosphate + D-fructose 6-phosphate  (cytoplasm)
   Genes: FBP1 [YLR377C]

44. r_0090_forward
   ATP + D-fructose 6-phosphate => H+ + ADP + beta-D-fructose 2,6-bisphosphate  (cytoplasm)
   Genes: PFK26 [YIL107C]

45. r_0448_forward
   H2O + beta-D-fructose 2,6-bisphosphate => phosphate + D-fructose 6-phosphate  (cytoplasm)
   Genes: FBP26 [YJL155C]

46. r_0090_forward
   ATP + D-fructose 6-phosphate => H+ + ADP + beta-D-fructose 2,6-bisphosphate  (cytoplasm)
   Genes: PFK27 [YOL136C]

47. r_0467_reverse
   D-fructose 6-phosphate => D-glucose 6-phosphate  (cytoplasm)
   Genes: PGI1 [YBR196C]

48. r_0195_forward
   UDP-D-glucose + D-glucose 6-phosphate => H+ + UDP + alpha,alpha-trehalose 6-phosphate  (cytoplasm)
   Genes: YBR126C:YDR074W:YML100W

49. r_1051_forward
   H2O + alpha,alpha-trehalose 6-phosphate => phosphate + trehalose  (cytoplasm)
   Genes: YBR126C:YDR074W:YML100W

50. r_0194_forward
   H2O + trehalose => 2 D-glucose  (cytoplasm)
   Genes: NTH1 [YDR001C]

51. r_0534_forward
   ATP + D-glucose => H+ + ADP + D-glucose 6-phosphate  (cytoplasm)
   Genes: GLK1 [YCL040W]

52. r_0195_forward
   UDP-D-glucose + D-glucose 6-phosphate => H+ + UDP + alpha,alpha-trehalose 6-phosphate  (cytoplasm)
   Genes: YBR126C:YDR074W:YMR261C

53. r_1051_forward
   H2O + alpha,alpha-trehalose 6-phosphate => phosphate + trehalose  (cytoplasm)
   Genes: YBR126C:YDR074W:YMR261C

54. r_2110_forward
   59.3 H2O + 0.268 L-glutamate + 0.05 L-methionine + 0.051 AMP + 0.00359 dAMP + 0.051 GMP + 0.05 CMP + 0.357 L-alanine + 0.268 L-glutamine + 59.3 ATP + 0.067 UMP + 0.172 L-aspartate + 0.325 L-glycine + 0.0234 trehalose + 0.136 L-arginine + 0.172 L-asparagine + 0.254 L-serine + 0.0429 L-cysteine + 0.00243 dCMP + 0.00243 dGMP + 0.00359 dTMP + 0.519 glycogen + 0.075 L-histidine + 0.172 L-isoleucine + 0.129 L-proline + 0.197 L-threonine + 0.028 L-tryptophan + 0.0965 L-tyrosine + 0.25 L-leucine + 0.239 L-lysine + 0.114 L-phenylalanine + 0.0009 riboflavin + 0.02 sulphate + 0.257 L-valine + 1.14 (1- GT 3)-beta-D-glucan + 0.821 mannan + lipid => 58.7 H+ + 59.3 phosphate + 59.3 ADP + biomass  (cytoplasm) Closed in the default model.

55. r_2133_forward
   1.1348 (1- GT 6)-beta-D-glucan [cell envelope] + 59.276 H2O [cytoplasm] + 0.046 AMP [cytoplasm] + 0.0036 dAMP [cytoplasm] + 0.046 GMP [cytoplasm] + 0.0447 CMP [cytoplasm] + 59.276 ATP [cytoplasm] + 0.0599 UMP [cytoplasm] + 0.4588 Ala-tRNA(Ala) [cytoplasm] + 0.0234 trehalose [cytoplasm] + 0.1607 Arg-tRNA(Arg) [cytoplasm] + 0.1017 Asn-tRNA(Asn) [cytoplasm] + 0.2975 Asp-tRNA(Asp) [cytoplasm] + 0.0066 Cys-tRNA(Cys) [cytoplasm] + 0.0024 dCMP [cytoplasm] + 0.0024 dGMP [cytoplasm] + 0.0036 dTMP [cytoplasm] + 0.5185 glycogen [cytoplasm] + 0.1054 Gln-tRNA(Gln) [cytoplasm] + 0.3018 Glu-tRNA(Glu) [cytoplasm] + 0.2904 Gly-tRNA(Gly) [cytoplasm] + 0.0663 His-tRNA(His) [cytoplasm] + 0.1927 Ile-tRNA(Ile) [cytoplasm] + 0.2964 Leu-tRNA(Leu) [cytoplasm] + 0.2862 Lys-tRNA(Lys) [cytoplasm] + 0.0507 Met-tRNA(Met) [cytoplasm] + 0.1339 Phe-tRNA(Phe) [cytoplasm] + 0.1647 Pro-tRNA(Pro) [cytoplasm] + 0.00099 riboflavin [cytoplasm] + 0.1854 Ser-tRNA(Ser) [cytoplasm] + 0.02 sulphate [cytoplasm] + 0.1914 Thr-tRNA(Thr) [cytoplasm] + 0.0284 Trp-tRNA(Trp) [cytoplasm] + 0.102 Tyr-tRNA(Tyr) [cytoplasm] + 0.2646 Val-tRNA(Val) [cytoplasm] + 1.1348 (1- GT 3)-beta-D-glucan [cytoplasm] + 0.8079 mannan [cytoplasm] + lipid [cytoplasm] => 59.305 H+ [cytoplasm] + 58.7 phosphate [cytoplasm] + 59.276 ADP [cytoplasm] + 0.4588 tRNA(Ala), cytoplasmic [cytoplasm] + 0.1607 tRNA(Arg), cytoplasmic [cytoplasm] + 0.1017 tRNA(Asn), cytoplasmic [cytoplasm] + 0.2975 tRNA(Asp), cytoplasmic [cytoplasm] + 0.0066 tRNA(Cys), cytoplasmic [cytoplasm] + 0.1054 tRNA(Gln), cytoplasmic [cytoplasm] + 0.3018 tRNA(Glu), cytoplasmic [cytoplasm] + 0.2904 tRNA(Gly), cytoplasmic [cytoplasm] + 0.0663 tRNA(His), cytoplasmic [cytoplasm] + 0.1927 tRNA(Ile), cytoplasmic [cytoplasm] + 0.2964 tRNA(Leu), cytoplasmic [cytoplasm] + 0.2862 tRNA(Lys), cytoplasmic [cytoplasm] + 0.0507 tRNA(Met), cytoplasmic [cytoplasm] + 0.1339 tRNA(Phe), cytoplasmic [cytoplasm] + 0.1647 tRNA(Pro), cytoplasmic [cytoplasm] + 0.1854 tRNA(Ser), cytoplasmic [cytoplasm] + 0.1914 tRNA(Thr), cytoplasmic [cytoplasm] + 0.0284 tRNA(Trp), cytoplasmic [cytoplasm] + 0.102 tRNA(Tyr), cytoplasmic [cytoplasm] + 0.2646 tRNA(Val), cytoplasmic [cytoplasm] + biomass [cytoplasm] Closed in the default model.

56. r_1057_forward
   ATP + L-tryptophan + tRNA(Trp), cytoplasmic => AMP + diphosphate + Trp-tRNA(Trp)  (cytoplasm)
   Genes: WRS1 [YOL097C]

57. r_4041_forward
   1.1348 (1- GT 6)-beta-D-glucan [cell envelope] + 59.276 H2O [cytoplasm] + 0.046 AMP [cytoplasm] + 0.0036 dAMP [cytoplasm] + 0.046 GMP [cytoplasm] + 0.0447 CMP [cytoplasm] + 59.276 ATP [cytoplasm] + 0.0599 UMP [cytoplasm] + 0.4588 Ala-tRNA(Ala) [cytoplasm] + 0.0234 trehalose [cytoplasm] + 0.1607 Arg-tRNA(Arg) [cytoplasm] + 0.1017 Asn-tRNA(Asn) [cytoplasm] + 0.2975 Asp-tRNA(Asp) [cytoplasm] + 1e-06 chitin [cytoplasm] + 0.0066 Cys-tRNA(Cys) [cytoplasm] + 0.0024 dCMP [cytoplasm] + 0.0024 dGMP [cytoplasm] + 0.0036 dTMP [cytoplasm] + 0.5185 glycogen [cytoplasm] + 0.1054 Gln-tRNA(Gln) [cytoplasm] + 0.3018 Glu-tRNA(Glu) [cytoplasm] + 0.2904 Gly-tRNA(Gly) [cytoplasm] + 0.0663 His-tRNA(His) [cytoplasm] + 0.1927 Ile-tRNA(Ile) [cytoplasm] + 0.2964 Leu-tRNA(Leu) [cytoplasm] + 0.2862 Lys-tRNA(Lys) [cytoplasm] + 0.0507 Met-tRNA(Met) [cytoplasm] + 0.1339 Phe-tRNA(Phe) [cytoplasm] + 0.1647 Pro-tRNA(Pro) [cytoplasm] + 0.00099 riboflavin [cytoplasm] + 0.1854 Ser-tRNA(Ser) [cytoplasm] + 0.02 sulphate [cytoplasm] + 0.1914 Thr-tRNA(Thr) [cytoplasm] + 0.0284 Trp-tRNA(Trp) [cytoplasm] + 0.102 Tyr-tRNA(Tyr) [cytoplasm] + 0.2646 Val-tRNA(Val) [cytoplasm] + 1.1348 (1- GT 3)-beta-D-glucan [cytoplasm] + 0.8079 mannan [cytoplasm] + lipid [cytoplasm] + 1e-06 heme a [cytoplasm] => 59.305 H+ [cytoplasm] + 58.7 phosphate [cytoplasm] + 59.276 ADP [cytoplasm] + 0.4588 tRNA(Ala), cytoplasmic [cytoplasm] + 0.1607 tRNA(Arg), cytoplasmic [cytoplasm] + 0.1017 tRNA(Asn), cytoplasmic [cytoplasm] + 0.2975 tRNA(Asp), cytoplasmic [cytoplasm] + 0.0066 tRNA(Cys), cytoplasmic [cytoplasm] + 0.1054 tRNA(Gln), cytoplasmic [cytoplasm] + 0.3018 tRNA(Glu), cytoplasmic [cytoplasm] + 0.2904 tRNA(Gly), cytoplasmic [cytoplasm] + 0.0663 tRNA(His), cytoplasmic [cytoplasm] + 0.1927 tRNA(Ile), cytoplasmic [cytoplasm] + 0.2964 tRNA(Leu), cytoplasmic [cytoplasm] + 0.2862 tRNA(Lys), cytoplasmic [cytoplasm] + 0.0507 tRNA(Met), cytoplasmic [cytoplasm] + 0.1339 tRNA(Phe), cytoplasmic [cytoplasm] + 0.1647 tRNA(Pro), cytoplasmic [cytoplasm] + 0.1854 tRNA(Ser), cytoplasmic [cytoplasm] + 0.1914 tRNA(Thr), cytoplasmic [cytoplasm] + 0.0284 tRNA(Trp), cytoplasmic [cytoplasm] + 0.102 tRNA(Tyr), cytoplasmic [cytoplasm] + 0.2646 tRNA(Val), cytoplasmic [cytoplasm] + biomass [cytoplasm]

58. r_1066_forward
   ATP + L-tyrosine + tRNA(Tyr), cytoplasmic => AMP + diphosphate + Tyr-tRNA(Tyr)  (cytoplasm)
   Genes: TYS1 [YGR185C]

59. r_1089_forward
   ATP + L-valine + tRNA(Val), cytoplasmic => AMP + diphosphate + Val-tRNA(Val)  (cytoplasm)
   Genes: VAS1 [YGR094W]

60. r_0157_forward
   L-alanine + ATP + tRNA(Ala), cytoplasmic => AMP + diphosphate + Ala-tRNA(Ala)  (cytoplasm)
   Genes: ALA1 [YOR335C]

61. r_0209_forward
   ATP + L-arginine + tRNA(Arg), cytoplasmic => AMP + diphosphate + Arg-tRNA(Arg)  (cytoplasm)
   Genes: YDR341C

62. r_0212_forward
   ATP + L-asparagine + tRNA(Asn), cytoplasmic => AMP + diphosphate + Asn-tRNA(Asn)  (cytoplasm)
   Genes: DED81 [YHR019C]

63. r_0220_forward
   ATP + L-aspartate + tRNA(Asp), cytoplasmic => AMP + diphosphate + Asp-tRNA(Asp)  (cytoplasm)
   Genes: DPS1 [YLL018C]

64. r_0313_forward
   ATP + L-cysteine + tRNA(Cys), cytoplasmic => AMP + diphosphate + Cys-tRNA(Cys)  (cytoplasm)
   Genes: CRS1 [YNL247W]

65. r_0478_forward
   L-glutamine + ATP + tRNA(Gln), cytoplasmic => AMP + diphosphate + Gln-tRNA(Gln)  (cytoplasm)
   Genes: GLN4 [YOR168W]

66. r_0479_forward
   L-glutamate + ATP + tRNA(Glu), cytoplasmic => AMP + diphosphate + Glu-tRNA(Glu)  (cytoplasm)
   Genes: GUS1 [YGL245W]

67. r_0512_forward
   ATP + L-glycine + tRNA(Gly), cytoplasmic => AMP + diphosphate + Gly-tRNA(Gly)  (cytoplasm)
   Genes: GRS1 [YBR121C]

68. r_0512_forward
   ATP + L-glycine + tRNA(Gly), cytoplasmic => AMP + diphosphate + Gly-tRNA(Gly)  (cytoplasm)
   Genes: GRS2 [YPR081C]

69. r_0539_forward
   ATP + L-histidine + tRNA(His), cytoplasmic => AMP + diphosphate + His-tRNA(His)  (cytoplasm)
   Genes: HTS1 [YPR033C]

70. r_0665_forward
   ATP + L-isoleucine + tRNA(Ile), cytoplasmic => AMP + diphosphate + Ile-tRNA(Ile)  (cytoplasm)
   Genes: ILS1 [YBL076C]

71. r_0701_forward
   ATP + L-leucine + tRNA(Leu), cytoplasmic => AMP + diphosphate + Leu-tRNA(Leu)  (cytoplasm)
   Genes: CDC60 [YPL160W]

72. r_0711_forward
   ATP + L-lysine + tRNA(Lys), cytoplasmic => AMP + diphosphate + Lys-tRNA(Lys)  (cytoplasm)
   Genes: KRS1 [YDR037W]

73. r_0729_forward
   L-methionine + ATP + tRNA(Met), cytoplasmic => AMP + diphosphate + Met-tRNA(Met)  (cytoplasm)
   Genes: MES1 [YGR264C]

74. r_0852_forward
   ATP + L-phenylalanine + tRNA(Phe), cytoplasmic => AMP + diphosphate + Phe-tRNA(Phe)  (cytoplasm)
   Genes: YFL022C:YLR060W

75. r_0941_forward
   ATP + L-proline + tRNA(Pro), cytoplasmic => H+ + AMP + diphosphate + Pro-tRNA(Pro)  (cytoplasm)
   Genes: YHR020W

76. r_0995_forward
   ATP + L-serine + tRNA(Ser), cytoplasmic => AMP + diphosphate + Ser-tRNA(Ser)  (cytoplasm)
   Genes: SES1 [YDR023W]

77. r_0995_forward
   ATP + L-serine + tRNA(Ser), cytoplasmic => AMP + diphosphate + Ser-tRNA(Ser)  (cytoplasm)
   Genes: DIA4 [YHR011W]

78. r_1042_forward
   ATP + L-threonine + tRNA(Thr), cytoplasmic => AMP + diphosphate + Thr-tRNA(Thr)  (cytoplasm)
   Genes: THS1 [YIL078W]

79. r_0466_forward
   NADP(+) + D-glucose 6-phosphate => H+ + NADPH + 6-O-phosphono-D-glucono-1,5-lactone  (cytoplasm)
   Genes: ZWF1 [YNL241C]

80. r_0091_forward
   H2O + 6-O-phosphono-D-glucono-1,5-lactone => H+ + 6-phospho-D-gluconate  (cytoplasm)
   Genes: SOL4 [YGR248W]

81. r_0889_forward
   NADP(+) + 6-phospho-D-gluconate => NADPH + CO2 + D-ribulose 5-phosphate  (cytoplasm)
   Genes: GND2 [YGR256W]

82. r_0038_forward
   D-ribulose 5-phosphate => H+ + formate + 2-hydroxy-3-oxobutyl phosphate  (cytoplasm)
   Genes: RIB3 [YDR487C]

83. r_0445_forward
   NAD + formate => NADH + CO2  (cytoplasm)
   Genes: FDH1 [YOR388C]

84. r_0446_forward
   formate + ATP + THF => phosphate + ADP + 10-formyl-THF  (cytoplasm)
   Genes: ADE3 [YGR204W]

85. r_0446_reverse
   phosphate + ADP + 10-formyl-THF => formate + ATP + THF  (cytoplasm)
   Genes: ADE3 [YGR204W]

86. r_0987_reverse
   H+ + formate + glutathione => H2O + S-formylglutathione  (cytoplasm)
   Genes: YJL068C

87. r_0987_forward
   H2O + S-formylglutathione => H+ + formate + glutathione  (cytoplasm)
   Genes: YJL068C

88. r_0443_forward
   NAD + formaldehyde + glutathione => H+ + NADH + S-formylglutathione  (cytoplasm)
   Genes: SFA1 [YDL168W]

89. r_0457_forward
   L-alanine + glutathione => L-cysteinylglycine + L-gamma-glutamyl-L-alanine  (cytoplasm)
   Genes: ECM38 [YLR299W]

90. r_0483_forward
   hydrogen peroxide + 2 glutathione => 2 H2O + glutathione disulfide  (cytoplasm)
   Genes: GPX2 [YBR244W]

91. r_0481_forward
   H+ + NADPH + glutathione disulfide => NADP(+) + 2 glutathione  (cytoplasm)
   Genes: YCL035C:YPL091W

92. r_0177_forward
   H2O + NADP(+) + indol-3-ylacetaldehyde => 2 H+ + NADPH + indole-3-acetate  (cytoplasm)
   Genes: ALD6 [YPL061W]

93. r_0234_forward
   NADP(+) + zymosterol intermediate 1c => H+ + NADPH + CO2 + zymosterol intermediate 2  (cytoplasm)
   Genes: ERG26 [YGL001C]

94. r_0237_forward
   H+ + NADPH + zymosterol intermediate 2 => NADP(+) + zymosterol  (cytoplasm)
   Genes: ERG27 [YLR100W]

95. r_0321_forward
   NADP(+) + D-arabinose => H+ + NADPH + D-arabinono-1,4-lactone  (cytoplasm)
   Genes: ARA1 [YBR149W]

96. r_0319_forward
   oxygen + D-arabinono-1,4-lactone => hydrogen peroxide + dehydro-D-arabinono-1,4-lactone  (cytoplasm)
   Genes: ALO1 [YML086C]

97. r_0319_reverse
   hydrogen peroxide + dehydro-D-arabinono-1,4-lactone => oxygen + D-arabinono-1,4-lactone  (cytoplasm)
   Genes: ALO1 [YML086C]

98. r_0487_forward
   NADP(+) + glycerol => H+ + NADPH + glycerone  (cytoplasm)
   Genes: GCY1 [YOR120W]

99. r_0354_forward
   ATP + glycerone => H+ + ADP + dihydroxyacetone phosphate  (cytoplasm)
   Genes: DAK2 [YFL053W]

100. r_0322_reverse
   D-glyceraldehyde + dihydroxyacetone phosphate => D-fructose 1-phosphate  (cytoplasm)
   Genes: FBA1 [YKL060C]

101. r_0322_forward
   D-fructose 1-phosphate => D-glyceraldehyde + dihydroxyacetone phosphate  (cytoplasm)
   Genes: FBA1 [YKL060C]

102. r_0164_forward
   H+ + NADPH + D-glyceraldehyde => NADP(+) + glycerol  (cytoplasm)
   Genes: YPR1 [YDR368W]

103. r_0488_forward
   ATP + glycerol => H+ + ADP + glycerol 3-phosphate  (cytoplasm)
   Genes: GUT1 [YHL032C]

104. r_0489_forward
   H2O + glycerol 3-phosphate => phosphate + glycerol  (cytoplasm)
   Genes: GPP2 [YER062C]

105. r_0489_forward
   H2O + glycerol 3-phosphate => phosphate + glycerol  (cytoplasm)
   Genes: GPP1 [YIL053W]

106. r_0659_forward
   NADP(+) + isocitrate => NADPH + 2-oxoglutarate + CO2  (cytoplasm)
   Genes: IDP2 [YLR174W]

107. r_0216_forward
   2-oxoglutarate + L-aspartate => L-glutamate + oxaloacetate  (cytoplasm)
   Genes: AAT2 [YLR027C]

108. r_0216_reverse
   L-glutamate + oxaloacetate => 2-oxoglutarate + L-aspartate  (cytoplasm)
   Genes: AAT2 [YLR027C]

109. r_0153_forward
   IMP + GTP + L-aspartate => 2 H+ + phosphate + adenylo-succinate + GDP  (cytoplasm)
   Genes: ADE12 [YNL220W]

110. r_0208_forward
   ATP + L-aspartate + L-citrulline => H+ + AMP + diphosphate + (N(omega)-L-arginino)succinic acid  (cytoplasm)
   Genes: ARG1 [YOL058W]

111. r_0208_reverse
   H+ + AMP + diphosphate + (N(omega)-L-arginino)succinic acid => ATP + L-aspartate + L-citrulline  (cytoplasm)
   Genes: ARG1 [YOL058W]

112. r_0211_forward
   H2O + L-glutamine + ATP + L-aspartate => H+ + L-glutamate + AMP + diphosphate + L-asparagine  (cytoplasm)
   Genes: ASN2 [YGR124W]

113. r_0679_forward
   H2O + L-asparagine => ammonium + L-aspartate  (cytoplasm)
   Genes: ASP1 [YDR321W]

114. r_0211_forward
   H2O + L-glutamine + ATP + L-aspartate => H+ + L-glutamate + AMP + diphosphate + L-asparagine  (cytoplasm)
   Genes: ASN1 [YPR145W]

115. Asn_GTT_AAU_loading
   ATP + L-asparagine + tRNA Asn GTT AAU transcript D 16 D 17 D 20 m22G 26 Y 39 D 47 m5C 48 Y 55 m1A 58 CCA m2G 10 D 21 t6A 37 m5U 54 => AMP + diphosphate + Asn-tRNA(AAU)  (cytoplasm)
   Genes: DED81 [YHR019C]

116. biosynthesis of YAL012W Peptide (YAL012W_translation)
   1651 H2O + 861 ATP + 790 GTP + 6 Ala-tRNA(GCA) + 18 Ala-tRNA(GCC) + Ala-tRNA(GCG) + 16 Ala-tRNA(GCU) + 10 Arg-tRNA(AGA) + 3 Arg-tRNA(CGU) + 19 Asn-tRNA(AAC) + 3 Asn-tRNA(AAU) + 14 Asp-tRNA(GAC) + 7 Asp-tRNA(GAU) + 13 Gln-tRNA(CAA) + 2 Gln-tRNA(CAG) + 16 Glu-tRNA(GAA) + 5 Glu-tRNA(GAG) + 2 Gly-tRNA(GGC) + Gly-tRNA(GGG) + 25 Gly-tRNA(GGU) + 10 His-tRNA(CAC) + 4 His-tRNA(CAU) + Ile-tRNA(AUA) + 19 Ile-tRNA(AUC) + 4 Ile-tRNA(AUU) + 4 Leu-tRNA(CUA) + 2 Leu-tRNA(CUC) + 3 Leu-tRNA(CUG) + 5 Leu-tRNA(CUU) + 3 Leu-tRNA(UUA) + 23 Leu-tRNA(UUG) + 6 Lys-tRNA(AAA) + 16 Lys-tRNA(AAG) + Met1-tRNA(AUG1) + 2 Met2-tRNA(AUG) + 12 Phe-tRNA(UUC) + 2 Phe-tRNA(UUU) + 9 Pro-tRNA(CCA) + 2 Pro-tRNA(CCC) + 6 Pro-tRNA(CCU) + Ser-tRNA(AGC) + Ser-tRNA(UCA) + 14 Ser-tRNA(UCC) + Ser-tRNA(UCG) + 12 Ser-tRNA(UCU) + 5 Thr-tRNA(ACA) + 15 Thr-tRNA(ACC) + 8 Thr-tRNA(ACU) + 2 Trp-tRNA(UGG) + 9 Tyr-tRNA(UAC) + Tyr-tRNA(UAU) + Val-tRNA(GUA) + 11 Val-tRNA(GUC) + 10 Val-tRNA(GUG) + 8 Val-tRNA(GUU) => 1651 H+ + 1651 phosphate + 861 ADP + 790 GDP + YAL012W_peptide + 6 tRNA(AAA) + 19 tRNA(AAC) + 16 tRNA(AAG) + 3 tRNA(AAU) + 5 tRNA(ACA) + 15 tRNA(ACC) + 8 tRNA(ACU) + 10 tRNA(AGA) + tRNA(AGC) + tRNA(AUA) + 19 tRNA(AUC) + 2 tRNA(AUG) + tRNA(AUG1) + 4 tRNA(AUU) + 13 tRNA(CAA) + 10 tRNA(CAC) + 2 tRNA(CAG) + 4 tRNA(CAU) + 9 tRNA(CCA) + 2 tRNA(CCC) + 6 tRNA(CCU) + 3 tRNA(CGU) + 4 tRNA(CUA) + 2 tRNA(CUC) + 3 tRNA(CUG) + 5 tRNA(CUU) + 16 tRNA(GAA) + 14 tRNA(GAC) + 5 tRNA(GAG) + 7 tRNA(GAU) + 6 tRNA(GCA) + 18 tRNA(GCC) + tRNA(GCG) + 16 tRNA(GCU) + 2 tRNA(GGC) + tRNA(GGG) + 25 tRNA(GGU) + tRNA(GUA) + 11 tRNA(GUC) + 10 tRNA(GUG) + 8 tRNA(GUU) + 9 tRNA(UAC) + tRNA(UAU) + tRNA(UCA) + 14 tRNA(UCC) + tRNA(UCG) + 12 tRNA(UCU) + 2 tRNA(UGG) + 3 tRNA(UUA) + 12 tRNA(UUC) + 23 tRNA(UUG) + 2 tRNA(UUU)  (cytoplasm)
   Genes: Ribosome

117. YAL012W folding (YAL012W_folding_cytoplasm)
   YAL012W_peptide => YAL012W_folding  (cytoplasm)

118. YAL012W Misfolding (YAL012W_misfolding_cytoplasm)
   YAL012W_folding => YAL012W_misfolding  (cytoplasm)

119. YAL012W refolding (YAL012W_refolding_cytoplasm)
   YAL012W_misfolding => YAL012W_folding  (cytoplasm)

120. YAL012W complex formation from its foldings (YAL012W_complex_formation_cytoplasm)
   4 YAL012W_folding => YAL012W_complex  (cytoplasm)

121. YAL012W complex degradation_cytoplasm (YAL012W_complex_degradation_cytoplasm)
   YAL012W_complex => 4 YAL012W_subunit  (cytoplasm)

122. degradation of YAL012W Peptide (YAL012W_subunit_degradation)
   512 H2O + 512 ATP + YAL012W_subunit => 512 H+ + 512 phosphate + 21 L-glutamate + 3 L-methionine + 41 L-alanine + 15 L-glutamine + 512 ADP + 21 L-aspartate + 28 L-glycine + 13 L-arginine + 22 L-asparagine + 29 L-serine + 14 L-histidine + 24 L-isoleucine + 17 L-proline + 28 L-threonine + 2 L-tryptophan + 10 L-tyrosine + 40 L-leucine + 22 L-lysine + 14 L-phenylalanine + 30 L-valine  (cytoplasm)
   Genes: Proteasome

123. r_1087_forward
   2-oxoglutarate + L-valine => L-glutamate + 3-methyl-2-oxobutanoate  (cytoplasm)
   Genes: BAT2 [YJR148W]

124. r_0346_forward
   L-glutamate + ATP + 7,8-dihydropteroate => H+ + phosphate + ADP + dihydrofolic acid  (cytoplasm)
   Genes: FOL3 [YMR113W]

125. r_0344_forward
   H+ + NADPH + dihydrofolic acid => NADP(+) + THF  (cytoplasm)
   Genes: DFR1 [YOR236W]

126. r_0676_forward
   NADP(+) + L-allothreonine => H+ + NADPH + L-2-amino-3-oxobutanoate  (cytoplasm)
   Genes: ORA1 [YMR226C]

127. r_0500_forward
   CoA + L-2-amino-3-oxobutanoate => acetyl-CoA + L-glycine  (cytoplasm)

128. r_0485_forward
   ATP + L-glycine + L-gamma-glutamyl-L-cysteine => H+ + phosphate + ADP + glutathione  (cytoplasm)
   Genes: GSH2 [YOL049W]

129. r_0483_forward
   hydrogen peroxide + 2 glutathione => 2 H2O + glutathione disulfide  (cytoplasm)
   Genes: GRX1 [YCL035C]

130. r_0481_forward
   H+ + NADPH + glutathione disulfide => NADP(+) + 2 glutathione  (cytoplasm)
   Genes: YDR098C:YPL091W

131. r_0690_forward
   NADP(+) + L-serine => H+ + NADPH + L-alpha-formylglycine  (cytoplasm)
   Genes: ORA1 [YMR226C]

132. r_0732_forward
   NADP(+) + 5,10-methylenetetrahydrofolate => NADPH + 5,10-methenyl-THF  (cytoplasm)
   Genes: ADE3 [YGR204W]

133. r_0725_forward
   H2O + 5,10-methenyl-THF => H+ + 10-formyl-THF  (cytoplasm)
   Genes: ADE3 [YGR204W]

134. r_0499_forward
   10-formyl-THF + 5-phospho-ribosyl-glycineamide => H+ + 5'-phosphoribosyl-N-formylglycineamide + THF  (cytoplasm)
   Genes: ADE8 [YDR408C]

135. r_0079_forward
   H2O + L-glutamine + ATP + 5'-phosphoribosyl-N-formylglycineamide => H+ + phosphate + L-glutamate + ADP + 5'-phosphoribosyl-N-formylglycineamidine  (cytoplasm)
   Genes: ADE6 [YGR061C]

136. r_0855_forward
   ATP + 5'-phosphoribosyl-N-formylglycineamidine => 2 H+ + phosphate + ADP + 5'-phosphoribosyl-5-aminoimidazole  (cytoplasm)
   Genes: ADE57 [YGL234W]

137. r_0911_forward
   H2O + CO2 + ATP + 5'-phosphoribosyl-5-aminoimidazole => H+ + phosphate + ADP + phosphoribosyl-carboxy-aminoimidazole  (cytoplasm)
   Genes: ADE2 [YOR128C]

138. r_0908_forward
   ATP + L-aspartate + phosphoribosyl-carboxy-aminoimidazole => H+ + phosphate + ADP + 5'-phosphoribosyl-4-(N-succinocarboxamide)-5-aminoimidazole  (cytoplasm)
   Genes: ADE1 [YAR015W]

139. r_0151_forward
   5'-phosphoribosyl-4-(N-succinocarboxamide)-5-aminoimidazole => AICAR + fumarate  (cytoplasm)
   Genes: ADE13 [YLR359W]

140. r_0912_forward
   AICAR + 10-formyl-THF => THF + phosphoribosyl-formamido-carboxamide  (cytoplasm)
   Genes: ADE16 [YLR028C]

141. r_0502_forward
   L-serine + THF => H2O + 5,10-methylenetetrahydrofolate + L-glycine  (cytoplasm)
   Genes: SHM2 [YLR058C]

142. r_0080_forward
   2 H+ + NADPH + 5,10-methylenetetrahydrofolate => NADP(+) + 5-methyltetrahydrofolate  (cytoplasm)
   Genes: MET13 [YGL125W]

143. r_0727_forward
   5-methyltetrahydrofolate + L-homocysteine => H+ + L-methionine + THF  (cytoplasm)
   Genes: MET6 [YER091C]

144. r_0912_reverse
   THF + phosphoribosyl-formamido-carboxamide => AICAR + 10-formyl-THF  (cytoplasm)
   Genes: ADE16 [YLR028C]

145. r_0912_forward
   AICAR + 10-formyl-THF => THF + phosphoribosyl-formamido-carboxamide  (cytoplasm)
   Genes: ADE17 [YMR120C]

146. r_0912_reverse
   THF + phosphoribosyl-formamido-carboxamide => AICAR + 10-formyl-THF  (cytoplasm)
   Genes: ADE17 [YMR120C]

147. r_0695_forward
   10-formyl-THF + L-tyrosine => H+ + THF + N-formyl-L-tyrosine  (cytoplasm)
   Genes: DIT1 [YDR403W]

148. r_1031_forward
   L-glutamate + ATP + THF => H+ + phosphate + ADP + 5,6,7,8-tetrahydrofolyl-L-glutamic acid  (cytoplasm)
   Genes: RMA1 [YKL132C]

149. r_1031_reverse
   H+ + phosphate + ADP + 5,6,7,8-tetrahydrofolyl-L-glutamic acid => L-glutamate + ATP + THF  (cytoplasm)
   Genes: RMA1 [YKL132C]

150. r_0460_forward
   L-glutamate + ATP + L-cysteine => H+ + phosphate + ADP + L-gamma-glutamyl-L-cysteine  (cytoplasm)
   Genes: GSH1 [YJL101C]

151. r_0468_forward
   L-glutamate + ATP => ADP + L-gamma-glutamyl phosphate  (cytoplasm)
   Genes: PRO1 [YDR300C]

152. r_0473_forward
   H+ + NADPH + L-gamma-glutamyl phosphate => phosphate + NADP(+) + L-glutamic 5-semialdehyde  (cytoplasm)
   Genes: PRO2 [YOR323C]

153. r_0889_forward
   NADP(+) + 6-phospho-D-gluconate => NADPH + CO2 + D-ribulose 5-phosphate  (cytoplasm)
   Genes: GND1 [YHR183W]

154. r_0982_forward
   D-ribulose 5-phosphate => ribose-5-phosphate  (cytoplasm)
   Genes: RKI1 [YOR095C]

155. r_0907_reverse
   ribose-5-phosphate => alpha-D-ribose 1-phosphate  (cytoplasm)
   Genes: PGM1 [YKL127W]

156. r_0907_forward
   alpha-D-ribose 1-phosphate => ribose-5-phosphate  (cytoplasm)
   Genes: PGM1 [YKL127W]

157. r_0907_reverse
   ribose-5-phosphate => alpha-D-ribose 1-phosphate  (cytoplasm)
   Genes: PGM2 [YMR105C]

158. r_0907_forward
   alpha-D-ribose 1-phosphate => ribose-5-phosphate  (cytoplasm)
   Genes: PGM2 [YMR105C]

159. r_0907_reverse
   ribose-5-phosphate => alpha-D-ribose 1-phosphate  (cytoplasm)
   Genes: PRM15 [YMR278W]

160. r_0907_forward
   alpha-D-ribose 1-phosphate => ribose-5-phosphate  (cytoplasm)
   Genes: PRM15 [YMR278W]

161. r_0916_forward
   ATP + ribose-5-phosphate => H+ + AMP + PRPP  (cytoplasm)
   Genes: YBL068W:YOL061W

162. r_0225_forward
   ATP + PRPP => diphosphate + 5-phosphoribosyl-ATP  (cytoplasm)
   Genes: HIS1 [YER055C]

163. r_0910_forward
   H2O + 5-phosphoribosyl-ATP => H+ + diphosphate + 1-(5-phosphoribosyl)-5'-AMP  (cytoplasm)
   Genes: HIS4 [YCL030C]

164. r_0909_forward
   H2O + 1-(5-phosphoribosyl)-5'-AMP => 1-(5-phospho-D-ribosyl)-5-[(5-phospho-D-ribosylamino)methylideneamino]imidazole-4-carboxamide  (cytoplasm)
   Genes: HIS4 [YCL030C]

165. r_0007_forward
   1-(5-phospho-D-ribosyl)-5-[(5-phospho-D-ribosylamino)methylideneamino]imidazole-4-carboxamide => 5-[(5-phospho-1-deoxy-D-ribulos-1-ylamino)methylideneamino]-1-(5-phospho-D-ribosyl)imidazole-4-carboxamide  (cytoplasm)
   Genes: HIS6 [YIL020C]

166. r_0563_forward
   5-[(5-phospho-1-deoxy-D-ribulos-1-ylamino)methylideneamino]-1-(5-phospho-D-ribosyl)imidazole-4-carboxamide + L-glutamine => H+ + L-glutamate + AICAR + D-erythro-1-(imidazol-4-yl)glycerol 3-phosphate  (cytoplasm)
   Genes: HIS7 [YBR248C]

167. r_0469_forward
   H+ + L-glutamate => CO2 + gamma-aminobutyrate  (cytoplasm)
   Genes: GAD1 [YMR250W]

168. r_0470_forward
   NAD + H2O + L-glutamate => H+ + NADH + ammonium + 2-oxoglutarate  (cytoplasm)
   Genes: GDH2 [YDL215C]

169. r_0471_forward
   H+ + ammonium + NADPH + 2-oxoglutarate => H2O + NADP(+) + L-glutamate  (cytoplasm)
   Genes: GDH3 [YAL062W]

170. r_0939_forward
   NADP(+) + prephenate => NADPH + CO2 + 3-(4-hydroxyphenyl)pyruvate  (cytoplasm)
   Genes: TYR1 [YBR166C]

171. r_1063_forward
   L-glutamate + 3-(4-hydroxyphenyl)pyruvate => 2-oxoglutarate + L-tyrosine  (cytoplasm)
   Genes: ARO8 [YGL202W]

172. r_0471_forward
   H+ + ammonium + NADPH + 2-oxoglutarate => H2O + NADP(+) + L-glutamate  (cytoplasm)
   Genes: GDH1 [YOR375C]

173. r_0476_forward
   ammonium + L-glutamate + ATP => H+ + phosphate + L-glutamine + ADP  (cytoplasm)
   Genes: GLN1 [YPR035W]

174. r_0066_forward
   L-glutamine + chorismate => L-glutamate + 4-amino-4-deoxychorismate  (cytoplasm)
   Genes: ABZ1 [YNR033W]

175. r_0067_forward
   4-amino-4-deoxychorismate => pyruvate + H+ + 4-aminobenzoate  (cytoplasm)
   Genes: ABZ2 [YMR289W]

176. r_0958_forward
   pyruvate + ATP + bicarbonate => H+ + phosphate + ADP + oxaloacetate  (cytoplasm)
   Genes: PYC2 [YBR218C]

177. r_0714_reverse
   H+ + NADH + oxaloacetate => NAD + (S)-malate  (cytoplasm)
   Genes: MDH2 [YOL126C]

178. r_0714_forward
   NAD + (S)-malate => H+ + NADH + oxaloacetate  (cytoplasm)
   Genes: MDH2 [YOL126C]

179. r_0884_forward
   ATP + oxaloacetate => CO2 + phosphoenolpyruvate + ADP  (cytoplasm)
   Genes: PCK1 [YKR097W]

180. r_0042_forward
   H2O + D-erythrose 4-phosphate + phosphoenolpyruvate => phosphate + 7-phospho-2-dehydro-3-deoxy-D-arabino-heptonic acid  (cytoplasm)
   Genes: ARO4 [YBR249C]

181. r_0040_forward
   7-phospho-2-dehydro-3-deoxy-D-arabino-heptonic acid => phosphate + 3-dehydroquinate  (cytoplasm)
   Genes: ARO1 [YDR127W]

182. r_0039_forward
   3-dehydroquinate => H2O + 3-dehydroshikimate  (cytoplasm)
   Genes: ARO1 [YDR127W]

183. r_0996_forward
   H+ + NADPH + 3-dehydroshikimate => NADP(+) + shikimate  (cytoplasm)
   Genes: ARO1 [YDR127W]

184. r_0997_forward
   ATP + shikimate => H+ + 3-phosphoshikimic acid + ADP  (cytoplasm)
   Genes: ARO1 [YDR127W]

185. r_0065_forward
   phosphoenolpyruvate + 3-phosphoshikimic acid => phosphate + 5-O-(1-carboxyvinyl)-3-phosphoshikimic acid  (cytoplasm)
   Genes: ARO1 [YDR127W]

186. r_0279_forward
   5-O-(1-carboxyvinyl)-3-phosphoshikimic acid => phosphate + chorismate  (cytoplasm)
   Genes: ARO2 [YGL148W]

187. r_0203_forward
   L-glutamine + chorismate => pyruvate + H+ + L-glutamate + anthranilate  (cytoplasm)
   Genes: YER090W:YKL211C

188. r_0958_forward
   pyruvate + ATP + bicarbonate => H+ + phosphate + ADP + oxaloacetate  (cytoplasm)
   Genes: PYC1 [YGL062W]

189. r_0959_forward
   pyruvate + H+ => CO2 + acetaldehyde  (cytoplasm)
   Genes: PDC6 [YGR087C]

190. r_0095_forward
   2 acetaldehyde => (R)-acetoin  (cytoplasm)
   Genes: PDC6 [YGR087C]

191. r_0003_reverse
   (R)-acetoin + H+ + NADH => (R,R)-2,3-butanediol + NAD  (cytoplasm)
   Genes: BDH1 [YAL060W]

192. r_0003_forward
   (R,R)-2,3-butanediol + NAD => (R)-acetoin + H+ + NADH  (cytoplasm)
   Genes: BDH1 [YAL060W]

193. r_0095_forward
   2 acetaldehyde => (R)-acetoin  (cytoplasm)
   Genes: PDC1 [YLR044C]

194. r_0095_forward
   2 acetaldehyde => (R)-acetoin  (cytoplasm)
   Genes: PDC5 [YLR134W]

195. r_0960_forward
   pyruvate + H+ + acetaldehyde => (R)-acetoin + CO2  (cytoplasm)
   Genes: PDC6 [YGR087C]

196. r_0960_forward
   pyruvate + H+ + acetaldehyde => (R)-acetoin + CO2  (cytoplasm)
   Genes: PDC1 [YLR044C]

197. r_0960_forward
   pyruvate + H+ + acetaldehyde => (R)-acetoin + CO2  (cytoplasm)
   Genes: PDC5 [YLR134W]

198. r_2115_forward
   H+ + NADH + acetaldehyde => NAD + ethanol  (cytoplasm)
   Genes: ADH5 [YBR145W]

199. r_0159_forward
   acetyl-CoA + ethanol => CoA + ethyl acetate  (cytoplasm)
   Genes: ATF2 [YGR177C]

200. r_0369_forward
   H2O + ethyl acetate => H+ + acetate + ethanol  (cytoplasm)
   Genes: IAH1 [YOR126C]

201. r_0112_forward
   CoA + ATP + acetate => acetyl-CoA + AMP + diphosphate  (cytoplasm)
   Genes: ACS2 [YLR153C]

202. r_0024_forward
   H2O + 3-methyl-2-oxobutanoate + acetyl-CoA => H+ + 2-isopropylmalate + CoA  (cytoplasm)
   Genes: LEU9 [YOR108W]

203. r_0103_forward
   2 acetyl-CoA => CoA + acetoacetyl-CoA  (cytoplasm)
   Genes: ERG10 [YPL028W]

204. r_0559_forward
   H2O + acetyl-CoA + acetoacetyl-CoA => H+ + CoA + 3-hydroxy-3-methylglutaryl-CoA  (cytoplasm)
   Genes: ERG13 [YML126C]

205. r_0558_forward
   2 H+ + 2 NADPH + 3-hydroxy-3-methylglutaryl-CoA => 2 NADP(+) + CoA + (R)-mevalonate  (cytoplasm)
   Genes: HMG2 [YLR450W]

206. r_0735_forward
   ATP + (R)-mevalonate => H+ + ADP + (R)-5-phosphomevalonic acid  (cytoplasm)
   Genes: ERG12 [YMR208W]

207. r_0904_forward
   ATP + (R)-5-phosphomevalonic acid => ADP + (R)-5-diphosphomevalonic acid  (cytoplasm)
   Genes: ERG8 [YMR220W]

208. r_0739_forward
   ATP + (R)-5-diphosphomevalonic acid => phosphate + CO2 + ADP + isopentenyl diphosphate  (cytoplasm)
   Genes: MVD1 [YNR043W]

209. r_0355_forward
   isopentenyl diphosphate + prenyl diphosphate => diphosphate + geranyl diphosphate  (cytoplasm)
   Genes: ERG20 [YJL167W]

210. r_0462_forward
   geranyl diphosphate + isopentenyl diphosphate => diphosphate + farnesyl diphosphate  (cytoplasm)
   Genes: ERG20 [YJL167W]

211. r_0373_forward
   isopentenyl diphosphate + farnesyl diphosphate => diphosphate + geranylgeranyl diphosphate  (cytoplasm)
   Genes: BTS1 [YPL069C]

212. r_0461_forward
   isopentenyl diphosphate + geranylgeranyl diphosphate => diphosphate + pentaprenyl diphosphate  (cytoplasm)

213. r_1012_forward
   H+ + NADPH + 2 farnesyl diphosphate => NADP(+) + 2 diphosphate + squalene  (cytoplasm)
   Genes: ERG9 [YHR190W]

214. r_0667_forward
   isopentenyl diphosphate => prenyl diphosphate  (cytoplasm)
   Genes: IDI1 [YPL117C]

215. r_0667_reverse
   prenyl diphosphate => isopentenyl diphosphate  (cytoplasm)
   Genes: IDI1 [YPL117C]

216. tRNA_Cys_GCA_UGU_i6A_37
   prenyl diphosphate + tRNA Cys GCA UGU transcript D 16 D 20 Y 39 m7G 46 D 47 m5C 48 Y 55 m1A 58 CCA Y 32 => diphosphate + tRNA Cys GCA UGU transcript D 16 D 20 Y 39 m7G 46 D 47 m5C 48 Y 55 m1A 58 CCA Y 32 i6A 37  (cytoplasm)

217. tRNA_Cys_GCA_UGU_m5U_54
   S-adenosyl-L-methionine + tRNA Cys GCA UGU transcript D 16 D 20 Y 39 m7G 46 D 47 m5C 48 Y 55 m1A 58 CCA Y 32 i6A 37 => H+ + S-adenosyl-L-homocysteine + tRNA Cys GCA UGU transcript D 16 D 20 Y 39 m7G 46 D 47 m5C 48 Y 55 m1A 58 CCA Y 32 i6A 37 m5U 54  (cytoplasm)

218. Cys_GCA_UGU_loading
   ATP + L-cysteine + tRNA Cys GCA UGU transcript D 16 D 20 Y 39 m7G 46 D 47 m5C 48 Y 55 m1A 58 CCA Y 32 i6A 37 m5U 54 => AMP + diphosphate + Cys-tRNA(UGU)  (cytoplasm)
   Genes: CRS1 [YNL247W]

219. biosynthesis of YAL022C Peptide (YAL022C_translation)
   2090 H2O + 1054 ATP + 1036 GTP + 4 Ala-tRNA(GCA) + 15 Ala-tRNA(GCC) + 4 Ala-tRNA(GCG) + 3 Ala-tRNA(GCU) + 5 Arg-tRNA(AGA) + 2 Arg-tRNA(CGU) + 14 Asn-tRNA(AAC) + 9 Asn-tRNA(AAU) + 16 Asp-tRNA(GAC) + 9 Asp-tRNA(GAU) + 7 Gln-tRNA(CAA) + 5 Gln-tRNA(CAG) + 14 Glu-tRNA(GAA) + 18 Glu-tRNA(GAG) + 9 Gly-tRNA(GGC) + 7 Gly-tRNA(GGG) + 7 Gly-tRNA(GGU) + 5 His-tRNA(CAC) + 4 His-tRNA(CAU) + 13 Ile-tRNA(AUA) + 17 Ile-tRNA(AUC) + 14 Ile-tRNA(AUU) + 8 Leu-tRNA(CUA) + 4 Leu-tRNA(CUC) + 11 Leu-tRNA(CUG) + 13 Leu-tRNA(CUU) + 6 Leu-tRNA(UUA) + 9 Leu-tRNA(UUG) + 12 Lys-tRNA(AAA) + 8 Lys-tRNA(AAG) + Met1-tRNA(AUG1) + 18 Met2-tRNA(AUG) + 25 Phe-tRNA(UUC) + 15 Phe-tRNA(UUU) + 6 Pro-tRNA(CCA) + 2 Pro-tRNA(CCC) + 6 Pro-tRNA(CCU) + 7 Ser-tRNA(AGC) + 9 Ser-tRNA(UCA) + 9 Ser-tRNA(UCC) + 3 Ser-tRNA(UCG) + 13 Ser-tRNA(UCU) + 11 Thr-tRNA(ACA) + 12 Thr-tRNA(ACC) + 8 Thr-tRNA(ACU) + 8 Trp-tRNA(UGG) + 12 Tyr-tRNA(UAC) + 3 Tyr-tRNA(UAU) + 6 Val-tRNA(GUA) + 13 Val-tRNA(GUC) + 17 Val-tRNA(GUG) + 6 Val-tRNA(GUU) + 2 Arg-tRNA(AGG) + 7 Arg-tRNA(CGC) + 2 Arg-tRNA(CGG) + Cys-tRNA(UGC) + 3 Cys-tRNA(UGU) + 6 Gly-tRNA(GGA) + 2 Pro-tRNA(CCG) + 7 Ser-tRNA(AGU) + 5 Thr-tRNA(ACG) => 2090 H+ + 2090 phosphate + 1054 ADP + 1036 GDP + 12 tRNA(AAA) + 14 tRNA(AAC) + 8 tRNA(AAG) + 9 tRNA(AAU) + 11 tRNA(ACA) + 12 tRNA(ACC) + 8 tRNA(ACU) + 5 tRNA(AGA) + 7 tRNA(AGC) + 13 tRNA(AUA) + 17 tRNA(AUC) + 18 tRNA(AUG) + tRNA(AUG1) + 14 tRNA(AUU) + 7 tRNA(CAA) + 5 tRNA(CAC) + 5 tRNA(CAG) + 4 tRNA(CAU) + 6 tRNA(CCA) + 2 tRNA(CCC) + 6 tRNA(CCU) + 2 tRNA(CGU) + 8 tRNA(CUA) + 4 tRNA(CUC) + 11 tRNA(CUG) + 13 tRNA(CUU) + 14 tRNA(GAA) + 16 tRNA(GAC) + 18 tRNA(GAG) + 9 tRNA(GAU) + 4 tRNA(GCA) + 15 tRNA(GCC) + 4 tRNA(GCG) + 3 tRNA(GCU) + 9 tRNA(GGC) + 7 tRNA(GGG) + 7 tRNA(GGU) + 6 tRNA(GUA) + 13 tRNA(GUC) + 17 tRNA(GUG) + 6 tRNA(GUU) + 12 tRNA(UAC) + 3 tRNA(UAU) + 9 tRNA(UCA) + 9 tRNA(UCC) + 3 tRNA(UCG) + 13 tRNA(UCU) + 8 tRNA(UGG) + 6 tRNA(UUA) + 25 tRNA(UUC) + 9 tRNA(UUG) + 15 tRNA(UUU) + YAL022C_peptide + 5 tRNA(ACG) + 2 tRNA(AGG) + 7 tRNA(AGU) + 2 tRNA(CCG) + 7 tRNA(CGC) + 2 tRNA(CGG) + 6 tRNA(GGA) + tRNA(UGC) + 3 tRNA(UGU)  (cytoplasm)
   Genes: Ribosome